One subsystem of Path2Models BMID000000140394, a genome-scale metabolic model of Heliobacterium modesticaldum (strain ATCC 51547 / Ice1): 31 reactions and 60 genes.
The model assigns no subsystems; reactions are grouped by the KEGG pathway of their KEGG reaction, so a group may be only a fragment of its pathway. Arrows are two-way because the pipeline did not curate directions.

reaction | equation | compartment | EC | gene rule | PMID
D-fructose-1,6-bisphosphate D-glyceraldehyde-3-phosphate-lyase (glycerone-phosphate-forming) | D-fructofuranose 1,6-bisphosphate(4-) <-> D-glyceraldehyde 3-phosphate + glycerone phosphate | intracellular | 4.1.2.13 | HM1_1076 or HM1_1787 or MetaCyc_GI46_893_MONOMER or MetaCyc_GI46_1779_MONOMER | -
ATP:glycerone phosphotransferase | H(+) + ADP + glycerone phosphate <-> ATP + glycerone | intracellular | 2.7.1.29 | HM1_0839 or HM1_0840 or MetaCyc_GI46_1129_MONOMER or MetaCyc_GI46_1130_MONOMER | -
ATP:D-fructose-6-phosphate 1-phosphotransferase | H(+) + D-fructofuranose 1,6-bisphosphate(4-) + ADP <-> ATP + beta-D-fructofuranose 6-phosphate(2-) | intracellular | 2.7.1.11 | HM1_0078 or HM1_0103 or HM1_1078 or MetaCyc_GI46_78_MONOMER or MetaCyc_GI46_103_MONOMER | -
D-Fructose-1,6-bisphosphate 1-phosphohydrolase | H2O + D-fructofuranose 1,6-bisphosphate(4-) <-> beta-D-fructofuranose 6-phosphate(2-) + phosphate | intracellular | 3.1.3.11 | HM1_1078 or HM1_0078 or HM1_0103 or MetaCyc_GI46_891_MONOMER | -
3-Phosphoserine:2-oxoglutarate aminotransferase | 2-oxoglutarate + O-phospho-L-serine <-> 3-phospho-hydroxypyruvate + L-glutamate | intracellular | 2.6.1.52 | HM1_2036 or MetaCyc_GI46_2028_MONOMER | -
3-Phospho-D-glycerate:NAD+ 2-oxidoreductase | H(+) + NADH(2-) + 3-phospho-hydroxypyruvate <-> 3-phospho-D-glycerate + NAD(+) | intracellular | 1.1.1.95 | HM1_0851 or MetaCyc_GI46_1118_MONOMER | -
2-Phospho-D-glycerate 2,3-phosphomutase | 3-phospho-D-glycerate <-> 2-phospho-D-glycerate | intracellular | 5.4.2.1, 5.4.2.4 | HM1_1315 or MetaCyc_GI46_656_MONOMER or MetaCyc_GI46_2064_MONOMER or MetaCyc_GI46_2421_MONOMER | -
2-phospho-D-glycerate hydro-lyase (phosphoenolpyruvate-forming) | H2O + phosphoenolpyruvate <-> 2-phospho-D-glycerate | intracellular | 4.2.1.11 | HM1_1316 or HM1_1605 or MetaCyc_GI46_655_MONOMER or MetaCyc_GI46_1597_MONOMER | -
ATP:(R)-glycerate 2-phosphotransferase | H(+) + 2-phospho-D-glycerate + ADP <-> D-glycerate + ATP | intracellular | 2.7.1.165, 2.7.1.31 | MetaCyc_GI46_590_MONOMER | -
D-Glycerate:NAD+ 2-oxidoreductase | H(+) + NADH(2-) + 3-hydroxypyruvate <-> D-glycerate + NAD(+) | intracellular | 1.1.1.26, 1.1.1.29, 1.1.1.79, 1.1.1.81 | HM1_0770 | -
(S)-malate:NAD+ oxidoreductase | H(+) + NADH(2-) + oxaloacetate <-> NAD(+) + (S)-malate | intracellular | 1.1.1.299, 1.1.1.37, 1.1.1.38 | HM1_1472 | -
(S)-Malate:CoA ligase (ADP-forming) | CoA + ATP + (S)-malate <-> (S)-malyl-CoA + ADP + phosphate | intracellular | 6.2.1.9 | MetaCyc_GI46_408_MONOMER | -
(3S)-3-carboxy-3-hydroxypropanoyl-CoA glyoxylate-lyase (acetyl-CoA-forming) | acetyl-CoA(4-) + glyoxylate <-> (S)-malyl-CoA | intracellular | 4.1.3.24 | - | -
Formate:NAD+ oxidoreductase | formate + NAD(+) <-> NADH(2-) + CO(2) | intracellular | 1.2.1.2 | HM1_1736 or HM1_1745 or MetaCyc_GI46_1737_MONOMER or MetaCyc_GI46_2800_MONOMER | -
formate:NADP+ oxidoreductase | formate + NADP(+) <-> CO(2) + NADPH | intracellular | 1.2.1.2, 1.2.1.43 | HM1_1745 or HM1_1736 or MetaCyc_GI46_1737_MONOMER or MetaCyc_GI46_2800_MONOMER | -
Formylmethanofuran:(acceptor) oxidoreductase | 4 H(+) + methanofuranate(4-) + CO(2) + AH2 <-> N-formylmethanofuran(5-) + H2O + an oxidized electron acceptor | intracellular | 1.2.99.5 | HM1_1872 or MetaCyc_GI46_1864_MONOMER | -
R08060 | N-formylmethanofuran(5-) + H2O <-> methanofuranate(4-) + formate | intracellular | 1.2.99.5 | HM1_1872 | -
phosphate:oxaloacetate carboxy-lyase (adding phosphate;phosphoenolpyruvate-forming) | H(+) + oxaloacetate + phosphate <-> CO(2) + H2O + phosphoenolpyruvate | intracellular | 4.1.1.31 | HM1_2773 | -
pyruvate:ferredoxin 2-oxidoreductase (CoA-acetylating) | H(+) + CO(2) + reduced ferredoxin + acetyl-CoA(4-) <-> CoA + oxidized ferredoxin + pyruvate | intracellular | 1.2.7.-, 1.2.7.1 | HM1_0807 | -
ATP:pyruvate,water phosphotransferase | H2O + pyruvate + ATP <-> 2 H(+) + AMP + phosphoenolpyruvate + phosphate | intracellular | 2.7.9.2 | HM1_0076 or HM1_1600 or MetaCyc_GI46_2477_MONOMER | -
(2R)-O-phospho-3-sulfolactate sulfo-lyase | (2R)-2-O-phosphonato-3-sulfonatolactate(4-) <-> phosphoenolpyruvate + HSO(3)(-) | intracellular | 4.4.1.19 | HM1_0946 or MetaCyc_GI46_1023_MONOMER | -
O-phospho-L-serine phosphohydrolase | H2O + O-phospho-L-serine <-> L-serine + phosphate | intracellular | 3.1.3.2, 3.1.3.26, 3.1.3.3, 3.1.3.8 | HM1_2542 or MetaCyc_GI46_2557_MONOMER | -
5,10-Methylenetetrahydrofolate:glycine hydroxymethyltransferase | (6R)-5,10-methylenetetrahydrofolate + H2O + glycine <-> L-serine + (6S)-5,6,7,8-tetrahydrofolate | intracellular | 2.1.2.1 | HM1_1090 or MetaCyc_GI46_879_MONOMER | -
5,10-methylenetetrahydromethanopterin:glycine hydroxymethyltransferase | H2O + glycine + 5,10-methylenetetrahydromethanopterin(3-) <-> L-serine + 5,6,7,8-tetrahydromethanopterin(3-) | intracellular | 2.1.2.-, 2.1.2.1 | HM1_1090 | -
L-Serine:glyoxylate aminotransferase | L-serine + glyoxylate <-> glycine + 3-hydroxypyruvate | intracellular | 2.6.1.45 | HM1_1090 or MetaCyc_GI46_1117_MONOMER | -
acetyl-CoA:phosphate acetyltransferase | CoA + acetyl phosphate(2-) <-> acetyl-CoA(4-) + phosphate | intracellular | 2.3.1.8 | HM1_0445 or MetaCyc_GI46_338_MONOMER | -
Acetate:CoA ligase (AMP-forming) | diphosphate(3-) + AMP + acetyl-CoA(4-) <-> CoA + acetate + ATP | intracellular | 6.2.1.1 | HM1_0951 or MetaCyc_GI46_1018_MONOMER or MetaCyc_GI46_1071_MONOMER | -
ATP:acetate phosphotransferase | acetyl phosphate(2-) + ADP <-> acetate + ATP | intracellular | 2.7.2.1, 2.7.2.15 | HM1_2157 or MetaCyc_GI46_2149_MONOMER | -
Coenzyme B:coenzyme M:methanophenazine oxidoreductase | methanophenazine + coenzyme M + Coenzyme B <-> CoM-S-S-CoB(4-) + dihydromethanophenazine | intracellular | 1.8.98.1 | HM1_2006 or HM1_2007 or HM1_2008 | -
(R)-2-phospho-3-sulfolactate phosphohydrolase | (2R)-2-O-phosphonato-3-sulfonatolactate(4-) + H2O <-> (R)-3-sulfolactate + phosphate | intracellular | 3.1.3.71 | HM1_0947 or MetaCyc_GI46_1022_MONOMER | -
S-(hydroxymethyl)glutathione synthase | formaldehyde + glutathione <-> S-(hydroxymethyl)glutathione(1-) | intracellular | 4.4.1.22 | - | -

Genes: HM1_1076, HM1_1787, MetaCyc_GI46_893_MONOMER, MetaCyc_GI46_1779_MONOMER, HM1_1316, HM1_1605, MetaCyc_GI46_655_MONOMER, MetaCyc_GI46_1597_MONOMER, HM1_1315, MetaCyc_GI46_656_MONOMER, MetaCyc_GI46_2064_MONOMER, MetaCyc_GI46_2421_MONOMER, HM1_0078, HM1_0103, HM1_1078, MetaCyc_GI46_78_MONOMER, MetaCyc_GI46_103_MONOMER, MetaCyc_GI46_891_MONOMER, HM1_0951, MetaCyc_GI46_1018_MONOMER, MetaCyc_GI46_1071_MONOMER, HM1_1472, HM1_0851, MetaCyc_GI46_1118_MONOMER, HM1_2036, MetaCyc_GI46_2028_MONOMER, HM1_2542, MetaCyc_GI46_2557_MONOMER, HM1_1090, MetaCyc_GI46_879_MONOMER, HM1_0445, MetaCyc_GI46_338_MONOMER, HM1_2157, MetaCyc_GI46_2149_MONOMER, HM1_0839, HM1_0840, MetaCyc_GI46_1129_MONOMER, MetaCyc_GI46_1130_MONOMER, HM1_1736, HM1_1745, MetaCyc_GI46_1737_MONOMER, MetaCyc_GI46_2800_MONOMER, HM1_0770, HM1_1872, HM1_2006, HM1_2007, HM1_2008, HM1_0946, MetaCyc_GI46_1023_MONOMER, HM1_0947, MetaCyc_GI46_1022_MONOMER, MetaCyc_GI46_1864_MONOMER, HM1_2773, HM1_0076, HM1_1600, MetaCyc_GI46_2477_MONOMER, MetaCyc_GI46_1117_MONOMER, HM1_0807, MetaCyc_GI46_590_MONOMER, MetaCyc_GI46_408_MONOMER

Subsystem: Methane metabolism